Biotin metabolism in Lactobacillus paracasei CRF28
Subsystem of AGORA2 Lactobacillus paracasei CRF28, a genome-scale metabolic model of Lactobacillus paracasei CRF28, version 2.01. It holds 3 reactions and 9 genes.
Reactions are grouped by the subsystem they have in other AGORA2 strains.

1. Biotin-amide amidohydrolase (BAAH)
   Biotin amide + Water <=> Biotin + Ammonium  (cytoplasm)
   Genes: WP_003566065.1 or LCACRF28_RS05350 or WP_003569971.1 or LCACRF28_RS08735 or WP_003585972.1 or WP_003585879.1

2. biotin-carboxyl-carrier-protein:carbon-dioxide ligase (ADP-forming) (BTNCLi)
   Holocarboxylase (biotin covalent bound to Lys residue of apoC) + ATP + Bicarbonate => ADP + Carboxybiotin-carboxyl-carrier protein + proton + hydrogenphosphate  (cytoplasm)
   Genes: (unknown gene and LCACRF28_RS03855 and unknown gene and LCACRF28_RS03845) or WP_003570555.1

3. Biotinidase (Biotin) (BTND1), EC 3.5.1.12
   Biocytin + Water => Biotin + L-lysine  (cytoplasm)
   Genes: WP_003566065.1 or WP_003569971.1 or LCACRF28_RS05350 or LCACRF28_RS08735 or WP_003585972.1 or WP_003585879.1
   MetaNetX MNXR96331

Genes: WP_003566065.1, LCACRF28_RS05350, WP_003569971.1, LCACRF28_RS08735, WP_003585972.1, WP_003585879.1, LCACRF28_RS03855, LCACRF28_RS03845, WP_003570555.1